D-Arginine and D-ornithine metabolism in Listeria monocytogenes SLCC2372
Subsystem of Path2Models BMID000000142581, a genome-scale metabolic model of Listeria monocytogenes SLCC2372. It holds 3 reactions and 1 gene.
The model assigns no subsystems; reactions are grouped by the KEGG pathway of their KEGG reaction, so a group may be only a fragment of its pathway. Arrows are two-way because the pipeline did not curate directions.

1. D-Arginine:2-oxoglutarate aminotransferase, EC 2.6.1.21
   D-argininium(1+) + a 2-oxocarboxylate ⇌ 5-guanidino-2-oxopentanoate + a D-amino acid  (intracellular)
   Genes: LMOSLCC2372_1684

2. D-Ornithine:2-oxoglutarate aminotransferase, EC 2.6.1.21
   D-ornithinium(1+) + a 2-oxocarboxylate ⇌ 5-amino-2-oxopentanoic acid zwitterion + a D-amino acid  (intracellular)
   Genes: LMOSLCC2372_1684

3. D-Ornithine:oxygen oxidoreductase (deaminating), EC 1.4.3.3
   NH4(+) + 5-amino-2-oxopentanoic acid zwitterion + hydrogen peroxide ⇌ D-ornithinium(1+) + H2O + dioxygen  (intracellular)
   Genes: LMOSLCC2372_1684